Organism: Bos taurus
Category: Metabolic

Summary:
A triglyceride (TG, triacylglycerol, TAG, or triacylglyceride) is an ester derived from glycerol and three fatty acids. Triglycerides are the main constituents of body fat in humans and other animals, as well as vegetable fat. They are also present in the blood to enable the bidirectional transference of adipose fat and blood glucose from the liver, and are a major component of human skin oils (Wikipedia). De novo biosynthesis of triglycerides is also known as the phosphatidic acid pathway, and it is mainly associated with the liver and adipose tissue. All membrane-localized enzymes are coloured dark green in the image. First, dihydroxyacetone phosphate (or glycerone phosphate) from glycolysis is used by the cytosolic enzyme glycerol-3-phosphate dehydrogenase [NAD(+)] to synthesize sn-glycerol 3-phosphate. Second, the mitochondrial outer membrane enzyme glycerol-3-phosphate acyltransferase esterifies an acyl-group to the sn-1 position of sn-glycerol 3-phosphate to form 1-acyl-sn-glycerol 3-phosphate (lysophosphatidic acid or LPA). The next three steps are localized to the endoplasmic reticulum membrane. The enzyme 1-acyl-sn-glycerol-3-phosphate acyltransferase converts LPA into phosphatidic acid (1,2-diacyl-sn-glycerol 3-phosphate) by esterifying an acyl-group to the sn-2 position of the glycerol backbone. Next, magnesium-dependent phosphatidate phosphatase catalyzes the conversion of phosphatidic acid into diacylglycerol. Last, the enzyme diacylglycerol O-acyltransferase synthesizes triacylglycerol from diacylglycerol and a fatty acyl-CoA.

Reactions and transport:
1. NADH + Dihydroxyacetone phosphate + Hydrogen Ion => NAD + Glycerol 3-phosphate; catalysed by Glycerol-3-phosphate dehydrogenase [NAD(+)], cytoplasmic (GPD1)
2. Tetradecanoyl-CoA + Glycerol 3-phosphate => Coenzyme A + LPA(14:0/0:0); catalysed by Dihydroxyacetone phosphate acyltransferase (GNPAT)
3. Transport: LPA(14:0/0:0) [Mitochondrial Outer Membrane] => LPA(14:0/0:0) [Endoplasmic Reticulum Membrane]
4. Dihomo-gamma-Linolenoyl-CoA + LPA(14:0/0:0) => Coenzyme A + PA(14:0/20:3(8Z,11Z,14Z)); catalysed by 1-acyl-sn-glycerol-3-phosphate acyltransferase alpha (AGPAT1)
5. Water + PA(14:0/20:3(8Z,11Z,14Z)) => DG(14:0/20:3(8Z,11Z,14Z)/0:0) + Phosphate; catalysed by Lipin 1 (LPIN1)
6. DG(14:0/20:3(8Z,11Z,14Z)/0:0) + Docosanoyl-CoA => Coenzyme A + TG(14:0/20:3(8Z,11Z,14Z)/22:0); catalysed by Diacylglycerol O-acyltransferase 1 (DGAT1)

Linked pathways:
Glycolysis via Dihydroxyacetone phosphate

Proteins:
Glycerol-3-phosphate dehydrogenase [NAD(+)], cytoplasmic (GPD1, Q5EA88); Dihydroxyacetone phosphate acyltransferase (GNPAT, A4IF87); Lipin 1 (LPIN1, E1BPE8); Diacylglycerol O-acyltransferase 1 (DGAT1, Q8MK44); 1-acyl-sn-glycerol-3-phosphate acyltransferase alpha (AGPAT1, Q95JH2)

Metabolites:
Coenzyme A; DG(14:0/20:3(8Z,11Z,14Z)/0:0); Dihomo-gamma-Linolenoyl-CoA; Dihydroxyacetone phosphate; Docosanoyl-CoA; Glycerol 3-phosphate; Hydrogen Ion; LPA(14:0/0:0); NAD; NADH; PA(14:0/20:3(8Z,11Z,14Z)); Phosphate; TG(14:0/20:3(8Z,11Z,14Z)/22:0); Tetradecanoyl-CoA; Water

Pathway: De Novo Triacylglycerol Biosynthesis TG(14:0/20:3(8Z,11Z,14Z)/22:0) (SMP0073000, PW074016)